lane122s000607_bin.3.o (franciscozorrilla/soil_auxo): Alternate Carbon and Nitrogen source, Amines and Polyamines Metabolism
Organism: an organism or community that the file does not name
4 reactions and 1 gene.
The model file names no subsystems; reactions are grouped by the subsystem or pathway that their identifiers have in BiGG, VMH, KEGG or MetaCyc, so a group may be only a fragment of its pathway.

reaction | equation | compartment | EC | gene rule | PMID
BETALDHy: Betaine-aldehyde dehydrogenase | Betaine aldehyde + H2O + NADP+ => Glycine betaine + 2 H+ + NADPH | cytosol | 1.2.1.8 | k141_568728_flag_1_multi_2_0000_len_1583_2 | -
GBDM: Glycine betaine demethylase | Glycine betaine + H2O + O2 => N,N-Dimethylglycine + Formaldehyde + Hydrogen peroxide | cytosol | - | - | -
DMGDH2: Dimethylglycine dehydrogenase | N,N-Dimethylglycine + H2O + NAD+ <=> Formaldehyde + H+ + NADH + Sarcosine | cytosol | - | - | -
GGGABADxr: Gamma glutamyl gamma aminobutyric acid dehydrogenase | Gamma-glutamyl-gamma-butyraldehyde + H2O + NAD+ <=> Gamma-glutamyl-gamma aminobutyric acid + 2 H+ + NADH | cytosol | - | - | -